PP2016-00593DR3_Data3Model_Photoautotrophy (Apolinario8/UC_projeto): Folate biosynthesis
Organism: an organism or community that the file does not name
7 reactions and 5 genes.
The model file names no subsystems; reactions are grouped by the subsystem or pathway that their identifiers have in BiGG, VMH, KEGG or MetaCyc, so a group may be only a fragment of its pathway.

- 10-Formyltetrahydrofolate + ATP + L-Glutamate → 10-Formyltetrahydrofolyl L-glutamate + ADP + Phosphate in the mitochondrion. 10-Formyltetrahydrofolate:L-glutamate ligase (ADP-forming) (EC 6.3.2.17), encoded by (genemark_Scaffold_89-abinit-gene-0.34) or (maker_Scaffold_2187-snap-gene-0.47).
- Folate + H+ + NADH → 7,8-Dihydrofolate + NAD+ in the cytoplasm. Dihydrofolate:NAD+ oxidoreductase (EC 1.5.1.3), encoded by maker_Scaffold_2594-augustus-gene-0.16.
- 2-Amino-4-hydroxy-6-hydroxymethyl-7,8-dihydropteridine + 4-Aminobenzoate → Dihydropteroate + H2O in the cytoplasm. 2-Amino-4-hydroxy-6-hydroxymethyl-7,8-dihydropteridine:4-aminobenzoate 2-amino-4-hydroxydihydropteridine-6-methenyltransferase, no gene assigned.
- H2O + Tetrahydrofolyl-[Glu](2) → L-Glutamate + H+ + 5,6,7,8-Tetrahydrofolate in the cytoplasm. gamma-glutamyl hydrolase (EC 3.4.17.11), encoded by (maker_Scaffold_1600-augustus-gene-0.4) or (maker_Scaffold_374-snap-gene-0.188).
- 10-Formyltetrahydrofolate + ATP + L-Glutamate → 10-Formyltetrahydrofolyl L-glutamate + ADP + Phosphate in the cytoplasm. 10-Formyltetrahydrofolate:L-glutamate ligase (ADP-forming) (EC 6.3.2.17), encoded by (maker_Scaffold_2187-snap-gene-0.47) or (genemark_Scaffold_89-abinit-gene-0.34).
- Folate + 2 H+ + 2 NADH → 2 NAD+ + 5,6,7,8-Tetrahydrofolate in the cytoplasm. 5,6,7,8-Tetrahydrofolate:NAD+ oxidoreductase (EC 1.5.1.3), encoded by maker_Scaffold_2594-augustus-gene-0.16.
- Folate + 2 H+ + 2 NADPH → 2 NADP+ + 5,6,7,8-Tetrahydrofolate in the cytoplasm. 5,6,7,8-Tetrahydrofolate:NADP+ oxidoreductase (EC 1.5.1.3), encoded by maker_Scaffold_2594-augustus-gene-0.16.